One subsystem of 1196181.4 (emmamglass/PATHGENN), a genome-scale metabolic model of Listeria monocytogenes serotype 1/2a str. 04-5457: 17 reactions and 23 genes.
The model file names no subsystems; reactions are grouped by the subsystem or pathway that their identifiers have in BiGG, VMH, KEGG or MetaCyc, so a group may be only a fragment of its pathway.
Identifiers like lmo:lmo1586 are KEGG genes, often of other species, which seem to stand in for this genome's matching genes.

1. Rxnbwi-19.X, EC 2.7.1.23
   ATP + NAD <=> NADP + ADP + H+  (cytosol)
   Genes: lmo:lmo1586 or lmo:lmo0968

2. NAD diphosphatase, EC 3.6.1.22, 3.6.1.9
   H2O + NAD => AMP + 2 H+ + Nicotinamide ribonucleotide  (cytosol)
   Genes: acra:BSY15_422

3. Atp:Nicotinamide-Nucleotide Adenylyltransferase, Nucleus, EC 2.7.7.1, 2.7.7.18
   Nicotinamide ribonucleotide + ATP <=> NAD + PPi  (cytosol)
   Genes: mul:MUL_3692 or lbw:C3V36_10360 or lmn:LM5578_1630 or smf:Smon_0517

4. Nicotinamide ribonucleotide phosphohydrolase, EC 3.1.3.5
   H2O + Nicotinamide ribonucleotide <=> N-Ribosylnicotinamide + Phosphate  (cytosol)
   Genes: bih:BIP78_1623 or pdh:B9T62_01610 or pbut:DTO10_09525 or lmr:LMR479A_0138

5. ATP:N-ribosylnicotinamide 5'-phosphotransferase, EC 2.7.1.22
   ATP + N-Ribosylnicotinamide <=> ADP + H+ + Nicotinamide ribonucleotide  (cytosol)
   Genes: smf:Smon_0517

6. Nicotinamide-D-ribonucleotide amidohydrolase, EC 3.5.1.42
   H2O + Nicotinamide ribonucleotide <=> NH3 + Nicotinate ribonucleotide  (cytosol)
   Genes: lmn:LM5578_1538

7. Atp:Nicotinamide-Nucleotide Adenylyltransferase, Nucleus, EC 2.7.7.1, 2.7.7.18
   ATP + Nicotinate ribonucleotide => Deamido-NAD + PPi  (cytosol)
   Genes: mul:MUL_3692 or lbw:C3V36_10360 or lmn:LM5578_1630 or smf:Smon_0517

8. Deamino-NAD+ nucleotidohydrolase, EC 3.6.1.22, 3.6.1.9
   H2O + Deamido-NAD <=> AMP + 2 H+ + Nicotinate ribonucleotide  (cytosol)
   Genes: acra:BSY15_422

9. Nicotinate D-ribonucleotide phosphohydrolase, EC 3.1.3.5
   H2O + Nicotinate ribonucleotide => Nicotinate D-ribonucleoside + Phosphate  (cytosol)
   Genes: bih:BIP78_1623 or pdh:B9T62_01610 or pbut:DTO10_09525 or lmr:LMR479A_0138

10. Nicotinate D-ribonucleoside:orthophosphate ribosyltransferase, EC 2.4.2.1
   Nicotinate D-ribonucleoside + Phosphate <=> H+ + Niacin + Ribose 1-phosphate  (cytosol)
   Genes: lmn:LM5578_2154 or lmo:lmo1856

11. Nicotinamidase, EC 3.5.1.19, 3.5.1.4
   Nicotinamide + H2O <=> NH3 + Niacin  (cytosol)
   Genes: lmo:lmo2571

12. Nicotinate Phosphoribosyltransferase, EC 2.4.2.11
   PPi + Nicotinate ribonucleotide <=> PRPP + Niacin  (cytosol)
   Genes: lmo:lmo1092 or aaxa:NCTC10138_01451

13. N-Ribosylnicotinamide:orthophosphate ribosyltransferase, EC 2.4.2.1
   Phosphate + N-Ribosylnicotinamide <=> H+ + Nicotinamide + Ribose 1-phosphate  (cytosol)
   Genes: lmn:LM5578_2154 or lmo:lmo1856

14. Nad(+) Synthetase, EC 6.3.1.5, 6.3.5.1
   ATP + NH3 + Deamido-NAD => NAD + PPi + AMP + 2 H+  (cytosol)
   Genes: lmn:LM5578_1176 or ble:BleG1_2142

15. 2,5-Dihydroxypyridine:Oxygen 5,6-Oxidoreductase, EC 1.13.11.9
   2,5-Dihydroxypyridine + O2 => N-Formyl maleamic acid + H+  (cytosol)
   Genes: has:Halsa_0295

16. L-Aspartate Oxidase, EC 1.4.3.16
   O2 + L-Aspartate => H2O2 + Iminoaspartate  (cytosol)
   Genes: lmn:LM5578_2225

17. Quinolinate Synthase, EC 2.5.1.72
   Glycerone-phosphate + Iminoaspartate => Quinolinate + 2 H2O + Phosphate + H+  (cytosol)
   Genes: lmn:LM5578_2227 or saga:M5M_19155

Subsystem: Nicotinate and nicotinamide metabolism